Pentose and glucuronate interconversions in Escherichia coli 1 2741
Subsystem of AGORA2 Escherichia coli 1 2741, a genome-scale metabolic model of Escherichia coli 1 2741, version 2.01. It holds 31 reactions and 55 genes.

1. 2,5-dioxopentanoate:NADP+ 5-oxidoreductase (25DOPOX), EC 1.2.1.3, 1.2.1.26
   2,5-Dioxopentanoate + H2O + NADP+ <-> 2-Oxoglutarate + 2 H+ + NADPH  (cytosol)
   Genes: EC12741_RS04990

2. 2-dehydro-3-deoxy-D-pentonate aldolase (2DDPENGAL)
   2-Dehydro-3-deoxy-L-pentonate <-> glycolaldehyde + Pyruvate  (cytosol)
   Genes: WP_001198710.1 or WP_001116478.1

3. 2-Dehydro-3-deoxy-D-fuconate glycolaldehyde (DHDOFGA)
   2-Dehydro-3-deoxy-D-fuconate <-> (R)-lactaldehyde + Pyruvate  (cytosol)
   Genes: WP_001116478.1 or WP_001198710.1

4. lacaldehyde reductase (R-propane-1,2-diol forming) (LCARR), EC 1.1.1.77
   H+ + (R)-lactaldehyde + NADH <-> (R)-propane-1,2-diol + NAD+  (cytosol)
   Genes: EC12741_RS00995 or WP_000013601.1

5. arabinose-5-phosphate isomerase (A5PISO), EC 5.3.1.13
   D-ribulose 5-phosphate(2-) <-> D-Arabinose 5-phosphate  (cytosol)
   Genes: (EC12741_RS01085 or EC12741_RS11550) or EC12741_RS01240

6. ATP:D-arabinose 5-phosphotransferase (ARABDPT)
   D-Arabinose + ATP <-> ADP + D-Arabinose 5-phosphate + H+  (cytosol)
   Genes: EC12741_RS08955 or EC12741_RS08230

7. altronate hydrolase (ALTRH), EC 4.2.1.7
   D-Altronate -> 2-Dehydro-3-deoxy-D-gluconate + H2O  (cytosol)
   Genes: WP_001199369.1 or EC12741_RS12030

8. 2-dehydro-3-deoxygluconokinase (DDGLK), EC 2.7.1.178, 2.7.1.45
   2-Dehydro-3-deoxy-D-gluconate + ATP -> 2-Dehydro-3-deoxy-D-gluconate 6-phosphate + ADP + H+  (cytosol)
   Genes: EC12741_RS10030

9. 2-deoxy-D-gluconate 3-dehydrogenase (DGC3D2)
   2-Dehydro-3-deoxy-D-gluconate + NAD+ <-> 2,5-Diketo-3-deoxy-D-gluconate + H+ + NADH  (cytosol)
   Genes: WP_000603526.1 or EC12741_RS01235

10. L-arabinose isomerase (ARAI), EC 5.3.1.4
   L-arabinose <-> L-Ribulose  (cytosol)
   Genes: (WP_000151727.1 or EC12741_RS25505) or (EC12741_RS15385 or EC12741_RS13280 or WP_001170638.1)

11. 2-deoxy-D-gluconate 3-dehydrogenase (DOGDH)
   2-Deoxy-D-gluconate + NAD+ <-> 3-Dehydro-2-deoxy-D-gluconate + H+ + NADH  (cytosol)
   Genes: WP_000603526.1 or EC12741_RS01235

12. D ribose aldose ketose isomerase (DRIBI)
   D-ribose <-> D-ribulose  (cytosol)
   Genes: EC12741_RS23050

13. L-Galactono-1,4-lactone:oxygen 3-oxidoreductase (GLACOR)
   L-Galactono-1,4-lactone + O2 <-> L-ascorbate + Hydrogen peroxide + H+  (cytosol)
   Genes: WP_000853950.1

14. D-Gluconate:NAD+ 5-oxidoreductase (GLCNOR)
   D-gluconate + NAD+ <-> 5-Dehydro-D-gluconate + H+ + NADH  (cytosol)
   Genes: WP_000998701.1

15. D-Galactono-1,4-lactone hydroxyacylhydrolase (GLHAH)
   gamma-D-Galactonolactone + H2O <-> D-Galactonate + H+  (cytosol)
   Genes: WP_000635561.1

16. ATP:D-galacturonate 1-phosphotransferase (GLRNTPT)
   ATP + D-Galacturonate <-> ADP + D-Galacturonate 1-phosphate  (cytosol)
   Genes: WP_000132077.1

17. glucuronate isomerase (D-glucuronate) (GUI1), EC 5.3.1.12
   D-glucuronate <-> D-Fructuronate  (cytosol)
   Genes: WP_000187451.1 or EC12741_RS12025

18. Mannonate oxidoreductase (MANAO), EC 1.1.1.57
   D-Mannonate + NAD+ <-> D-Fructuronate + H+ + NADH  (cytosol)
   Genes: (WP_000527764.1 or EC12741_RS21615 or EC12741_RS05190 or WP_001354772.1) or WP_000208194.1

19. glucuronate isomerase (D-galacturonate) (GUI2), EC 5.3.1.12
   D-Galacturonate <-> D-Tagaturonate  (cytosol)
   Genes: EC12741_RS12025 or WP_000187451.1

20. tagaturonate reductase (TAGURr), EC 1.1.1.58
   D-Altronate + NAD+ <-> H+ + NADH + D-Tagaturonate  (cytosol)
   Genes: EC12741_RS21720 or WP_000854644.1

21. 3-keto-L-gulonate 6-phosphate decarboxylase (KG6PDC), EC 4.1.1.85
   3-keto-L-gulonate-6-phosphate + H+ -> CO2 + L-Xylulose 5-phosphate  (cytosol)
   Genes: EC12741_RS05660

22. L-ribulose-5-phosphate 3-epimerase (RB5PE), EC 5.1.3.22, 5.-.-.-
   L-Ribulose 5-phosphate <-> L-Xylulose 5-phosphate  (cytosol)
   Genes: 869669.4.3384_38.peg or 869669.4.4498_37.peg

23. D-mannonate hydrolyase (MNNH), EC 4.2.1.8
   D-Mannonate -> 2-Dehydro-3-deoxy-D-gluconate + H2O  (cytosol)
   Genes: WP_000438605.1 or EC12741_RS05195

24. ATP:D-ribulose-5-phosphate 1-phosphotransferase (PRKIN), EC 2.7.1.19
   ATP + D-ribulose 5-phosphate(2-) <-> ADP + H+ + D-Ribulose 1,5-bisphosphate  (cytosol)
   Genes: WP_001274672.1 or EC12741_RS25885

25. L-ribulose-phosphate 4-epimerase (RBP4E), EC 5.1.3.4
   L-Ribulose 5-phosphate <-> D-xylulose 5-phosphate(2-)  (cytosol)
   Genes: EC12741_RS25510 or WP_000888679.1 or WP_000893147.1

26. Rhamnulokinase (RMK2), EC 2.7.1.5
   ATP + L-xylulose <-> ADP + H+ + L-Xylulose 1-phosphate  (cytosol)
   Genes: WP_000144034.1 or EC12741_RS07855

27. UDP-glucose 4,6-hydro-lyase (UDP-4-dehydro-6-deoxy-D-glucose-forming) (UDPG46HL)
   UDPglucose <-> H2O + UDP-4-dehydro-6-deoxy-D-glucose  (cytosol)
   Genes: WP_000438605.1 or EC12741_RS05195

28. UDPglucoseNAD+ oxidoreductase (UDPGDr), EC 1.1.1.22
   H2O + 2 NAD+ + UDPglucose <-> 3 H+ + 2 NADH + UDP-D-glucuronate  (cytosol)
   Genes: EC12741_RS15280 or EC12741_RS21210 or WP_001028041.1 or WP_000704845.1

29. xylose isomerase (XYLI1), EC 5.3.1.5
   aldehydo-D-xylose <-> D-xylulose  (cytosol)
   Genes: (EC12741_RS09820 or WP_001149573.1) or (EC12741_RS07220 or WP_000790001.1)

30. 3-Dehydro-L-gulonate:NAD+ 2-oxidoreductase (3DGUR), EC 1.1.1.130
   3-dehydro-L-gulonate + NADP+ <-> (4R,5S)-4,5,6-trihydroxy-2,3-dioxohexanoate + H+ + NADPH  (cytosol)
   Genes: EC12741_RS09765 or EC12741_RS09765

31. 2,3 dioxo-L-gulonate reductase (DOGULNR), EC 1.1.1.-
   (4R,5S)-4,5,6-trihydroxy-2,3-dioxohexanoate + H+ + NADH -> 3-dehydro-L-gulonate + NAD+  (cytosol)
   Genes: EC12741_RS09765 or EC12741_RS09765

Genes: EC12741_RS04990, WP_001198710.1, WP_001116478.1, EC12741_RS09765, EC12741_RS01085, EC12741_RS11550, EC12741_RS01240, WP_001199369.1, EC12741_RS12030, EC12741_RS08955, EC12741_RS08230, WP_000151727.1, EC12741_RS25505, EC12741_RS15385, EC12741_RS13280, WP_001170638.1, EC12741_RS10030, WP_000603526.1, EC12741_RS01235, EC12741_RS23050, WP_000853950.1, WP_000998701.1, WP_000635561.1, WP_000132077.1, WP_000187451.1, EC12741_RS12025, EC12741_RS05660, EC12741_RS00995, WP_000013601.1, WP_000527764.1, EC12741_RS21615, EC12741_RS05190, WP_001354772.1, WP_000208194.1, WP_000438605.1, EC12741_RS05195, WP_001274672.1, EC12741_RS25885, 869669.4.3384_38.peg, 869669.4.4498_37.peg, EC12741_RS25510, WP_000888679.1, WP_000893147.1, WP_000144034.1, EC12741_RS07855, EC12741_RS21720, WP_000854644.1, EC12741_RS15280, EC12741_RS21210, WP_001028041.1, WP_000704845.1, EC12741_RS09820, WP_001149573.1, EC12741_RS07220, WP_000790001.1